One subsystem of Path2Models BMID000000142433, a genome-scale metabolic model of Coprococcus sp. ART55/1: 3 reactions and 3 genes.
The model assigns no subsystems; reactions are grouped by the KEGG pathway of their KEGG reaction, so a group may be only a fragment of its pathway. Arrows are two-way because the pipeline did not curate directions.

reaction | equation | compartment | EC | gene rule | PMID
(S)-3-Hydroxybutanoyl-CoA:NAD+ oxidoreductase | H(+) + NADH(2-) + acetoacetyl-CoA(4-) <-> (S)-3-hydroxybutanoyl-CoA(4-) + NAD(+) | intracellular | 1.1.1.157, 1.1.1.211, 1.1.1.35 | CCU_27770 | -
(S)-3-Hydroxybutanoyl-CoA hydro-lyase | H2O + crotonoyl-CoA(4-) <-> (S)-3-hydroxybutanoyl-CoA(4-) | intracellular | 4.2.1.-, 4.2.1.116, 4.2.1.17, 4.2.1.55 | CCU_27780 | -
Palmitate:CoA ligase (AMP-forming) | diphosphate(3-) + AMP + palmitoyl-CoA <-> palmitate + CoA + ATP | intracellular | 6.2.1.12, 6.2.1.3 | CCU_16240 | -

Subsystem: Fatty acid degradation